Glycolysis / Gluconeogenesis in Thiobacillus denitrificans ATCC 25259
Subsystem of Thiobacillus denitrificans ATCC 25259 (ModelSEED/ProjectNotebooks), a genome-scale metabolic model of Thiobacillus denitrificans ATCC 25259. It holds 16 reactions and 18 genes.
The model file names no subsystems; reactions are grouped by the subsystem or pathway that their identifiers have in BiGG, VMH, KEGG or MetaCyc, so a group may be only a fragment of its pathway.

- Glucose-1-phosphate <-> D-glucose-6-phosphate in the cytosol. alpha-D-Glucose 1-phosphate 1,6-phosphomutase (EC 5.4.2.2, 5.4.2.5), encoded by GAP.
- D-glucose-6-phosphate <-> beta-D-Glucose 6-phosphate in the cytosol. alpha-D-Glucose 6-phosphate ketol-isomerase (EC 5.1.3.15, 5.3.1.9), encoded by peg_2219 or peg_601.
- beta-D-Glucose 6-phosphate <-> D-fructose-6-phosphate in the cytosol. beta-D-Glucose 6-phosphate ketol-isomerase (EC 5.3.1.9), encoded by peg_2219 or peg_601.
- beta-D-Glucose + ATP <-> ADP + beta-D-Glucose 6-phosphate in the cytosol. ATP:D-glucose 6-phosphotransferase (EC 2.7.1.1, 2.7.1.2), encoded by peg_2218.
- Ethanol + NAD <-> Acetaldehyde + NADH + H+ in the cytosol. Ethanol:NAD+ oxidoreductase (EC 1.1.1.1, 1.1.1.71), encoded by peg_1864.
- Pyruvate + ATP <-> ADP + Phosphoenolpyruvate in the cytosol. ATP:pyruvate O2-phosphotransferase (EC 2.7.1.40), encoded by peg_72.
- 2-Phospho-D-glycerate <-> H2O + Phosphoenolpyruvate in the cytosol. 2-Phospho-D-glycerate hydro-lyase (EC 4.2.1.11), encoded by peg_508.
- Acetate + CoA + ATP + H+ <-> PPi + AMP + Acetyl-CoA in the cytosol. Acetate:CoA ligase (AMP-forming) (EC 6.2.1.1), encoded by peg_150.
- Acetyl-CoA + Dihydrolipoamide <-> S-Acetyldihydrolipoamide + CoA in the cytosol. acetyl-CoA:enzyme N6-(dihydrolipoyl)lysine S-acetyltransferase (EC 2.3.1.12), encoded by peg_580.
- Lipoamide + 2-Hydroxyethyl-ThPP <-> S-Acetyldihydrolipoamide + TPP in the cytosol. 2-(alpha-Hydroxyethyl)thiamine diphosphate:lipoamide (EC 1.2.4.1), encoded by peg_582 and peg_622.
- TPP + Pyruvate + H+ -> 2-Hydroxyethyl-ThPP + CO2 in the cytosol. pyruvate:thiamin diphosphate acetaldehydetransferase (EC 1.2.4.1, 2.2.1.6, 4.1.1.1), encoded by peg_582 or peg_2107 or peg_2106 or peg_627 or peg_622.
- 2-Phospho-D-glycerate <-> 3-Phosphoglycerate in the cytosol. 2-Phospho-D-glycerate 2,3-phosphomutase (EC 5.4.2.1, 5.4.2.11, 5.4.2.12), encoded by peg_2467.
- 3-Phosphoglycerate + ATP + H+ <-> ADP + 1,3-Bisphospho-D-glycerate in the cytosol. ATP:3-phospho-D-glycerate 1-phosphotransferase (EC 2.7.2.3), encoded by peg_71.
- NADPH + 1,3-Bisphospho-D-glycerate -> Phosphate + Glyceraldehyde3-phosphate + NADP in the cytosol. D-Glyceraldehyde-3-phosphate:NADP+ oxidoreductase(phosphorylating) (EC 1.2.1.13, 1.2.1.59), encoded by peg_70.
- NAD + Phosphate + Glyceraldehyde3-phosphate <-> NADH + 1,3-Bisphospho-D-glycerate in the cytosol. D-Glyceraldehyde-3-phosphate:NAD+ oxidoreductase(phosphorylating) (EC 1.2.1.12, 1.2.1.59), encoded by peg_70.
- Glyceraldehyde3-phosphate <-> Glycerone-phosphate in the cytosol. D-Glyceraldehyde-3-phosphate ketol-isomerase (EC 5.3.1.1), encoded by peg_1139.

Genes: GAP, peg_70, peg_580, peg_1864, peg_1139, peg_72, peg_150, peg_582, peg_622, peg_2219, peg_601, peg_508, peg_2107, peg_2106, peg_627, peg_71, peg_2467, peg_2218